Pantothenate and CoA biosynthesis in an organism or community that the file does not name
Subsystem of gapfilled_cpd10515_c0 (C-CoMP-STC/GEM-mit1002), a genome-scale metabolic model of an organism or community that the file does not name. It holds 15 reactions and 12 genes.
The model file names no subsystems; reactions are grouped by the subsystem or pathway that their identifiers have in BiGG, VMH, KEGG or MetaCyc, so a group may be only a fragment of its pathway.

- ATP + PAN -> ADP + H+ + 4-phosphopantothenate in the cytosol. ATP:pantothenate 4'-phosphotransferase (EC 2.7.1.33), encoded by 3422.
- CTP + L-Cysteine + 4-phosphopantothenate -> PPi + CMP + 2 H+ + (R)-4'-Phosphopantothenoyl-L-cysteine in the cytosol. (R)-4'-Phosphopantothenate:L-cysteine ligase (EC 6.3.2.5), encoded by 44.
- H+ + (R)-4'-Phosphopantothenoyl-L-cysteine -> CO2 + Phosphopantetheine in the cytosol. N-[(R)-4'-Phosphopantothenoyl]-L-cysteine carboxy-lyase (EC 4.1.1.36), encoded by 44.
- ATP + Phosphopantetheine -> PPi + Dephospho-CoA in the cytosol. ATP:pantetheine-4'-phosphate adenylyltransferase (EC 2.7.7.3), encoded by 54.
- ATP + Dephospho-CoA -> ADP + CoA + H+ in the cytosol. ATP:dephospho-CoA 3'-phosphotransferase (EC 2.7.1.24), encoded by 2909.
- ATP + L-Cysteine + 4-phosphopantothenate -> PPi + AMP + 2 H+ + (R)-4'-Phosphopantothenoyl-L-cysteine in the cytosol. (R)-4'-Phosphopantothenate:L-cysteine ligase (EC 6.3.2.5, 6.3.2.51), encoded by 44.
- ATP + N-Pantothenoylcysteine -> ADP + H+ + (R)-4'-Phosphopantothenoyl-L-cysteine in the cytosol. ATP:pantothenate 4'-phosphotransferase (EC 2.7.1.33), encoded by 3422.
- NADP + Pantoate <-> NADPH + H+ + 2-Dehydropantoate in the cytosol. (R)-Pantoate:NADP+ 2-oxidoreductase (EC 1.1.1.169), encoded by 1304 or 1183 or 1998.
- H2O + 3-Methyl-2-oxobutanoate + 5-10-Methylenetetrahydrofolate <-> Tetrahydrofolate + 2-Dehydropantoate in the cytosol. 5,10-Methylenetetrahydrofolate:3-methyl-2-oxobutanoate hydroxymethyltransferase (EC 2.1.2.11), encoded by 3573.
- ATP + Pantetheine -> ADP + H+ + Phosphopantetheine in the cytosol. ATP:pantothenate 4'-phosphotransferase (EC 2.7.1.33, 2.7.1.34), encoded by 3422.
- 2 Pyruvate + H+ -> CO2 + ALCTT in the cytosol. pyruvate:pyruvate acetaldehydetransferase (decarboxylating) (EC 2.2.1.6), no gene assigned.
- NADPH + H+ + ALCTT <-> NADP + 2,3-Dihydroxy-isovalerate in the cytosol. 2,3-Dihydroxy-3-methylbutanoate:NADP+ oxidoreductase (isomerizing) (EC 1.1.1.86), encoded by 3924.
- 2,3-Dihydroxy-isovalerate -> H2O + 3-Methyl-2-oxobutanoate in the cytosol. 2,3-Dihydroxy-3-methylbutanoate hydro-lyase (EC 4.2.1.9), encoded by 3920.
- H2O + ACP -> 2 H+ + Phosphopantetheine + apo-ACP in the cytosol. [Acyl-carrier-protein] 4'-pantetheine-phosphohydrolase (EC 3.1.4.14), encoded by 2434.
- CoA + apo-ACP <-> Adenosine 3-5-bisphosphate + ACP in the cytosol. CoA:apo-[acyl-carrier-protein] pantetheinephosphotransferase (EC 2.7.8.-, 2.7.8.7), encoded by 772.